One subsystem of bin_7_metaspades (gzampieri/coco_paper), a genome-scale metabolic model of an organism or community that the file does not name: 95 reactions and 29 genes.
The model file names no subsystems; reactions are grouped by the subsystem or pathway that their identifiers have in BiGG, VMH, KEGG or MetaCyc, so a group may be only a fragment of its pathway.

1. 3-oxoacyl-[acyl-carrier-protein] reductase (n-C4:0), EC 1.1.1.100
   Acetoacetyl-ACP + H+ + NADPH <=> (3R)-3-Hydroxyacyl-[acyl-carrier protein] + NADP+  (cytosol)
   Genes: bin_7_metaspades__5_85 or bin_7_metaspades__6_79

2. 3-hydroxyacyl-[acyl-carrier-protein] dehydratase (n-C4:0), EC 4.2.1.58
   (3R)-3-Hydroxyacyl-[acyl-carrier protein] => But-2-enoyl-[acyl-carrier protein] + H2O  (cytosol)
   Genes: bin_7_metaspades__5_83

3. Enoyl-[acyl-carrier-protein] reductase (NADH) (n-C4:0), EC 2.3.1.-
   But-2-enoyl-[acyl-carrier protein] + H+ + NADH => Butyryl-ACP (n-C4:0ACP) + NAD+  (cytosol)
   Genes: bin_7_metaspades__5_88

4. 3-oxoacyl-[acyl-carrier-protein] synthase (n-C6:0), EC 2.3.1.86
   Butyryl-ACP (n-C4:0ACP) + H+ + Malonyl-[acyl-carrier protein] => 3-Oxohexanoyl-[acyl-carrier protein] + Acyl carrier protein + CO2  (cytosol)
   Genes: bin_7_metaspades__5_84 or bin_7_metaspades__5_89

5. 3-oxoacyl-[acyl-carrier-protein] reductase (n-C6:0), EC 2.3.1.86
   3-Oxohexanoyl-[acyl-carrier protein] + H+ + NADPH <=> (R)-3-Hydroxyhexanoyl-[acyl-carrier protein] + NADP+  (cytosol)
   Genes: bin_7_metaspades__5_85 or bin_7_metaspades__6_79

6. 3-hydroxyacyl-[acyl-carrier-protein] dehydratase (n-C6:0), EC 4.2.1.59
   (R)-3-Hydroxyhexanoyl-[acyl-carrier protein] => H2O + Trans-Hex-2-enoyl-[acyl-carrier protein]  (cytosol)
   Genes: bin_7_metaspades__5_83

7. Enoyl-[acyl-carrier-protein] reductase (NADH) (n-C6:0), EC 2.3.1.-
   H+ + NADH + Trans-Hex-2-enoyl-[acyl-carrier protein] => Hexanoyl-ACP (n-C6:0ACP) + NAD+  (cytosol)
   Genes: bin_7_metaspades__5_88

8. 3-oxoacyl-[acyl-carrier-protein] synthase (n-C8:0), EC 2.3.1.86
   H+ + Hexanoyl-ACP (n-C6:0ACP) + Malonyl-[acyl-carrier protein] => 3-Oxooctanoyl-[acyl-carrier protein] + Acyl carrier protein + CO2  (cytosol)
   Genes: bin_7_metaspades__5_84 or bin_7_metaspades__5_89

9. 3-oxoacyl-[acyl-carrier-protein] reductase (n-C8:0), EC 2.3.1.86
   3-Oxooctanoyl-[acyl-carrier protein] + H+ + NADPH <=> (R)-3-Hydroxyoctanoyl-[acyl-carrier protein] + NADP+  (cytosol)
   Genes: bin_7_metaspades__5_85 or bin_7_metaspades__6_79

10. 3-hydroxyacyl-[acyl-carrier-protein] dehydratase (n-C8:0), EC 4.2.1.59
   (R)-3-Hydroxyoctanoyl-[acyl-carrier protein] => H2O + Trans-Oct-2-enoyl-[acyl-carrier protein]  (cytosol)
   Genes: bin_7_metaspades__5_83

11. Enoyl-[acyl-carrier-protein] reductase (NADH) (n-C8:0), EC 2.3.1.-
   H+ + NADH + Trans-Oct-2-enoyl-[acyl-carrier protein] => NAD+ + Octanoyl-ACP (n-C8:0ACP)  (cytosol)
   Genes: bin_7_metaspades__5_88

12. 3-oxoacyl-[acyl-carrier-protein] synthase (n-C10:0), EC 2.3.1.86
   H+ + Malonyl-[acyl-carrier protein] + Octanoyl-ACP (n-C8:0ACP) => 3-Oxodecanoyl-[acyl-carrier protein] + Acyl carrier protein + CO2  (cytosol)
   Genes: bin_7_metaspades__5_84 or bin_7_metaspades__5_89

13. 3-oxoacyl-[acyl-carrier-protein] reductase (n-C10:0), EC 2.3.1.86
   3-Oxodecanoyl-[acyl-carrier protein] + H+ + NADPH <=> (R)-3-Hydroxydecanoyl-[acyl-carrier protein] + NADP+  (cytosol)
   Genes: bin_7_metaspades__5_85 or bin_7_metaspades__6_79

14. 3-hydroxyacyl-[acyl-carrier-protein] dehydratase (n-C10:0), EC 4.2.1.59
   (R)-3-Hydroxydecanoyl-[acyl-carrier protein] => H2O + Trans-Dec-2-enoyl-[acyl-carrier protein]  (cytosol)
   Genes: bin_7_metaspades__5_83

15. Enoyl-[acyl-carrier-protein] reductase (NADH) (n-C10:0), EC 2.3.1.-
   H+ + NADH + Trans-Dec-2-enoyl-[acyl-carrier protein] => Decanoyl-ACP (n-C10:0ACP) + NAD+  (cytosol)
   Genes: bin_7_metaspades__5_88

16. 3-oxoacyl-[acyl-carrier-protein] synthase (n-C12:0), EC 2.3.1.86
   Decanoyl-ACP (n-C10:0ACP) + H+ + Malonyl-[acyl-carrier protein] => 3-Oxododecanoyl-[acyl-carrier protein] + Acyl carrier protein + CO2  (cytosol)
   Genes: bin_7_metaspades__5_84 or bin_7_metaspades__5_89

17. 3-oxoacyl-[acyl-carrier-protein] reductase (n-C12:0), EC 2.3.1.86
   3-Oxododecanoyl-[acyl-carrier protein] + H+ + NADPH <=> (R)-3-Hydroxydodecanoyl-[acyl-carrier protein] + NADP+  (cytosol)
   Genes: bin_7_metaspades__5_85 or bin_7_metaspades__6_79

18. 3-hydroxyacyl-[acyl-carrier-protein] dehydratase (n-C12:0), EC 4.2.1.59
   (R)-3-Hydroxydodecanoyl-[acyl-carrier protein] => H2O + Trans-Dodec-2-enoyl-[acyl-carrier protein]  (cytosol)
   Genes: bin_7_metaspades__5_83

19. Enoyl-[acyl-carrier-protein] reductase (NADH) (n-C12:0), EC 2.3.1.-
   H+ + NADH + Trans-Dodec-2-enoyl-[acyl-carrier protein] => Dodecanoyl-ACP (n-C12:0ACP) + NAD+  (cytosol)
   Genes: bin_7_metaspades__5_88

20. 3-oxoacyl-[acyl-carrier-protein] synthase (n-C14:0), EC 2.3.1.86
   Dodecanoyl-ACP (n-C12:0ACP) + H+ + Malonyl-[acyl-carrier protein] => 3-Oxotetradecanoyl-[acyl-carrier protein] + Acyl carrier protein + CO2  (cytosol)
   Genes: bin_7_metaspades__5_84 or bin_7_metaspades__5_89

21. 3-oxoacyl-[acyl-carrier-protein] reductase (n-C14:0), EC 2.3.1.86
   3-Oxotetradecanoyl-[acyl-carrier protein] + H+ + NADPH <=> (R)-3-Hydroxytetradecanoyl-[acyl-carrier protein] + NADP+  (cytosol)
   Genes: bin_7_metaspades__5_85 or bin_7_metaspades__6_79

22. 3-hydroxyacyl-[acyl-carrier-protein] dehydratase (n-C14:0), EC 4.2.1.59
   (R)-3-Hydroxytetradecanoyl-[acyl-carrier protein] => H2O + Trans-Tetradec-2-enoyl-[acyl-carrier protein]  (cytosol)
   Genes: bin_7_metaspades__5_83

23. Enoyl-[acyl-carrier-protein] reductase (NADH) (n-C14:0), EC 2.3.1.-
   H+ + NADH + Trans-Tetradec-2-enoyl-[acyl-carrier protein] => Myristoyl-ACP (n-C14:0ACP) + NAD+  (cytosol)
   Genes: bin_7_metaspades__5_88

24. 3-oxoacyl-[acyl-carrier-protein] synthase (n-C16:0), EC 2.3.1.86
   H+ + Malonyl-[acyl-carrier protein] + Myristoyl-ACP (n-C14:0ACP) => 3-Oxohexadecanoyl-[acyl-carrier protein] + Acyl carrier protein + CO2  (cytosol)
   Genes: bin_7_metaspades__5_84 or bin_7_metaspades__5_89

25. 3-oxoacyl-[acyl-carrier-protein] reductase (n-C16:0), EC 2.3.1.86
   3-Oxohexadecanoyl-[acyl-carrier protein] + H+ + NADPH <=> R-3-hydroxypalmitoyl-[acyl-carrier protein] + NADP+  (cytosol)
   Genes: bin_7_metaspades__5_85 or bin_7_metaspades__6_79

26. 3-hydroxyacyl-[acyl-carrier-protein] dehydratase (n-C16:0), EC 4.2.1.59
   R-3-hydroxypalmitoyl-[acyl-carrier protein] => H2O + Trans-Hexadec-2-enoyl-[acyl-carrier protein]  (cytosol)
   Genes: bin_7_metaspades__5_83

27. Enoyl-[acyl-carrier-protein] reductase (NADH) (n-C16:0), EC 1.3.1.9
   H+ + NADH + Trans-Hexadec-2-enoyl-[acyl-carrier protein] => NAD+ + Palmitoyl-ACP (n-C16:0ACP)  (cytosol)
   Genes: bin_7_metaspades__5_88

28. 3-oxoacyl-[acyl-carrier-protein] synthase (n-C18:0), EC 2.3.1.41
   H+ + Malonyl-[acyl-carrier protein] + Palmitoyl-ACP (n-C16:0ACP) => 3-Oxooctadecanoyl-[acyl-carrier protein] + Acyl carrier protein + CO2  (cytosol)
   Genes: bin_7_metaspades__5_84 or bin_7_metaspades__5_89

29. 3-oxoacyl-[acyl-carrier-protein] reductase (n-C18:0), EC 1.1.1.100
   3-Oxooctadecanoyl-[acyl-carrier protein] + H+ + NADPH <=> (R)-3-Hydroxyoctadecanoyl-[acyl-carrier protein] + NADP+  (cytosol)
   Genes: bin_7_metaspades__5_85 or bin_7_metaspades__6_79

30. 3-hydroxyacyl-[acyl-carrier-protein] dehydratase (n-C18:0), EC 4.2.1.61
   (R)-3-Hydroxyoctadecanoyl-[acyl-carrier protein] => H2O + Trans-octadec-2-enoyl-[acyl-carrier protein]  (cytosol)
   Genes: bin_7_metaspades__5_83

31. Enoyl-[acyl-carrier-protein] reductase (NADH) (n-C18:0), EC 1.3.1.9
   H+ + NADH + Trans-octadec-2-enoyl-[acyl-carrier protein] => NAD+ + Octadecanoyl-ACP (n-C18:0ACP)  (cytosol)
   Genes: bin_7_metaspades__5_88

32. Acyl-[acyl-carrier-protein] synthetase (n-C14:0), EC 6.2.1.20
   Acyl carrier protein + ATP + Tetradecanoate (n-C14:0) => AMP + Myristoyl-ACP (n-C14:0ACP) + Diphosphate  (cytosol)
   Genes: bin_7_metaspades__5_94

33. Acyl-[acyl-carrier-protein] synthetase  (n-C14:1), EC 6.2.1.20
   Acyl carrier protein + ATP + Tetradecenoate (n-C14:1) => AMP + Diphosphate + Cis-tetradec-7-enoyl-[acyl-carrier protein] (n-C14:1)  (cytosol)
   Genes: bin_7_metaspades__5_94

34. 3-oxoacyl-[acyl-carrier-protein] synthase (n-C16:1), EC 2.3.1.41
   H+ + Malonyl-[acyl-carrier protein] + Cis-tetradec-7-enoyl-[acyl-carrier protein] (n-C14:1) => 3-oxo-cis-palm-9-eoyl-[acyl-carrier protein] + Acyl carrier protein + CO2  (cytosol)
   Genes: bin_7_metaspades__5_84 or bin_7_metaspades__5_89

35. 3-oxoacyl-[acyl-carrier-protein] reductase (n-C16:1), EC 1.1.1.100
   3-oxo-cis-palm-9-eoyl-[acyl-carrier protein] + H+ + NADPH => (R)-3-hydroxy-cis-palm-9-eoyl-[acyl-carrier protein] + NADP+  (cytosol)
   Genes: bin_7_metaspades__5_85 or bin_7_metaspades__6_79

36. 3-hydroxyacyl-[acyl-carrier-protein] dehydratase (n-C16:1), EC 4.2.1.61
   (R)-3-hydroxy-cis-palm-9-eoyl-[acyl-carrier protein] => H2O + Trans-3-cis-9-palmitoleoyl-[acyl-carrier protein]  (cytosol)
   Genes: bin_7_metaspades__5_83

37. Enoyl-[acyl-carrier-protein] reductase (NADH) (n-C16:1), EC 1.3.1.9
   H+ + NADH + Trans-3-cis-9-palmitoleoyl-[acyl-carrier protein] => Cis-hexadec-9-enoyl-[acyl-carrier protein] (n-C16:1) + NAD+  (cytosol)
   Genes: bin_7_metaspades__5_88

38. 3-oxoacyl-[acyl-carrier-protein] synthase (n-C18:1), EC 2.3.1.179
   H+ + Cis-hexadec-9-enoyl-[acyl-carrier protein] (n-C16:1) + Malonyl-[acyl-carrier protein] => 3-oxo-cis-vacc-11-enoyl-[acyl-carrier protein] + Acyl carrier protein + CO2  (cytosol)
   Genes: bin_7_metaspades__5_84 or bin_7_metaspades__5_89

39. 3-oxoacyl-[acyl-carrier-protein] reductase (n-C18:1), EC 1.1.1.100
   3-oxo-cis-vacc-11-enoyl-[acyl-carrier protein] + H+ + NADPH => (R)-3-hydroxy-cis-vacc-11-enoyl-[acyl-carrier protein] + NADP+  (cytosol)
   Genes: bin_7_metaspades__5_85 or bin_7_metaspades__6_79

40. 3-hydroxyacyl-[acyl-carrier-protein] dehydratase (n-C18:1), EC 4.2.1.61
   (R)-3-hydroxy-cis-vacc-11-enoyl-[acyl-carrier protein] => H2O + Trans-3-cis-11-vacceoyl-[acyl-carrier protein]  (cytosol)
   Genes: bin_7_metaspades__5_83

41. Enoyl-[acyl-carrier-protein] reductase (NADH) (n-C18:1), EC 1.3.1.9
   H+ + NADH + Trans-3-cis-11-vacceoyl-[acyl-carrier protein] => NAD+ + Cis-octadec-11-enoyl-[acyl-carrier protein] (n-C18:1)  (cytosol)
   Genes: bin_7_metaspades__5_88

42. Acyl-[acyl-carrier-protein] synthetase  (n-C16:0), EC 6.2.1.20
   Acyl carrier protein + ATP + Hexadecanoate (n-C16:0) => AMP + Palmitoyl-ACP (n-C16:0ACP) + Diphosphate  (cytosol)
   Genes: bin_7_metaspades__5_94

43. Acyl-[acyl-carrier-protein] synthetase  (n-C16:1)
   Acyl carrier protein + ATP + Hexadecenoate (n-C16:1) => AMP + Cis-hexadec-9-enoyl-[acyl-carrier protein] (n-C16:1) + Diphosphate  (cytosol)
   Genes: bin_7_metaspades__5_94

44. Acyl-[acyl-carrier-protein] synthetase  (n-C18:1)
   Acyl carrier protein + ATP + Octadecenoate (n-C18:1) => AMP + Cis-octadec-11-enoyl-[acyl-carrier protein] (n-C18:1) + Diphosphate  (cytosol)
   Genes: bin_7_metaspades__5_94

45. Acyl-[acyl-carrier-protein] synthetase  (n-C18:0), EC 6.2.1.20
   Acyl carrier protein + ATP + Octadecanoate (n-C18:0) => AMP + Octadecanoyl-ACP (n-C18:0ACP) + Diphosphate  (cytosol)
   Genes: bin_7_metaspades__5_94

46. Acyl-[acyl-carrier-protein] synthetase  (n-C10:0), EC 6.2.1.20
   Acyl carrier protein + ATP + Decanoate (n-C10:0) => AMP + Decanoyl-ACP (n-C10:0ACP) + Diphosphate  (cytosol)
   Genes: bin_7_metaspades__5_94

47. Fatty-acyl-ACP hydrolase, EC 3.1.2.21
   Decanoyl-ACP (n-C10:0ACP) + H2O => Acyl carrier protein + Decanoate (n-C10:0) + H+  (cytosol)

48. Acyl-[acyl-carrier-protein] synthetase  (n-C8:0), EC 6.2.1.
   Acyl carrier protein + ATP + Octanoate (n-C8:0) => AMP + Octanoyl-ACP (n-C8:0ACP) + Diphosphate  (cytosol)
   Genes: bin_7_metaspades__5_94

49. Fatty-acyl-ACP hydrolase, EC 3.1.2.21
   H2O + Octanoyl-ACP (n-C8:0ACP) => Acyl carrier protein + H+ + Octanoate (n-C8:0)  (cytosol)

50. Trans-2-decenoyl-ACP isomerase
   Trans-Dec-2-enoyl-[acyl-carrier protein] <=> Cis-dec-3-enoyl-[acyl-carrier protein] (n-C10:1)  (cytosol)

51. 3-oxoacyl-[acyl-carrier-protein] synthase (n-C12:1), EC 2.3.1.41
   Cis-dec-3-enoyl-[acyl-carrier protein] (n-C10:1) + H+ + Malonyl-[acyl-carrier protein] => 3-oxo-cis-dodec-5-enoyl-[acyl-carrier protein] + Acyl carrier protein + CO2  (cytosol)
   Genes: bin_7_metaspades__5_84 or bin_7_metaspades__5_89

52. 3-oxoacyl-[acyl-carrier-protein] reductase (n-C12:1), EC 1.1.1.100
   3-oxo-cis-dodec-5-enoyl-[acyl-carrier protein] + H+ + NADPH => (R)-3-hydroxy-cis-dodec-5-enoyl-[acyl-carrier protein] + NADP+  (cytosol)
   Genes: bin_7_metaspades__5_85 or bin_7_metaspades__6_79

53. 3-hydroxyacyl-[acyl-carrier-protein] dehydratase (n-C12:1), EC 4.2.1.61
   (R)-3-hydroxy-cis-dodec-5-enoyl-[acyl-carrier protein] => H2O + Trans-3-cis-5-dodecenoyl-[acyl-carrier protein]  (cytosol)
   Genes: bin_7_metaspades__5_83

54. Enoyl-[acyl-carrier-protein] reductase (NADH) (n-C12:1), EC 1.3.1.9
   H+ + NADH + Trans-3-cis-5-dodecenoyl-[acyl-carrier protein] => Cis-dodec-5-enoyl-[acyl-carrier protein] (n-C12:1) + NAD+  (cytosol)
   Genes: bin_7_metaspades__5_88

55. 3-oxoacyl-[acyl-carrier-protein] synthase (n-C14:1), EC 2.3.1.41
   Cis-dodec-5-enoyl-[acyl-carrier protein] (n-C12:1) + H+ + Malonyl-[acyl-carrier protein] => 3-oxo-cis-myristol-7-eoyl-[acyl-carrier protein] + Acyl carrier protein + CO2  (cytosol)
   Genes: bin_7_metaspades__5_84 or bin_7_metaspades__5_89

56. 3-oxoacyl-[acyl-carrier-protein] reductase (n-C14:1), EC 1.1.1.100
   3-oxo-cis-myristol-7-eoyl-[acyl-carrier protein] + H+ + NADPH => (R)-3-hydroxy-cis-myristol-7-eoyl-[acyl-carrier protein] + NADP+  (cytosol)
   Genes: bin_7_metaspades__5_85 or bin_7_metaspades__6_79

57. 3-hydroxyacyl-[acyl-carrier-protein] dehydratase (n-C14:1), EC 4.2.1.61
   (R)-3-hydroxy-cis-myristol-7-eoyl-[acyl-carrier protein] => H2O + Trans-3-cis-7-myristoleoyl-[acyl-carrier protein]  (cytosol)
   Genes: bin_7_metaspades__5_83

58. Enoyl-[acyl-carrier-protein] reductase (NADH) (n-C14:1), EC 1.3.1.9
   H+ + NADH + Trans-3-cis-7-myristoleoyl-[acyl-carrier protein] => NAD+ + Cis-tetradec-7-enoyl-[acyl-carrier protein] (n-C14:1)  (cytosol)
   Genes: bin_7_metaspades__5_88

59. D-alanine-D-alanine ligase (reversible), EC 6.3.2.4
   2 D-Alanine + ATP <=> ADP + D-Alanyl-D-alanine + H+ + Phosphate  (cytosol)
   Genes: bin_7_metaspades__22_10 or bin_7_metaspades__3_92

60. UDP-N-acetylmuramoyl-L-alanyl-D-glutamyl-meso-2,6-diaminopimeloyl-D-alanyl-D-alanine synthetase, EC 6.3.2.10
   D-Alanyl-D-alanine + ATP + UDP-N-acetylmuramoyl-L-alanyl-D-gamma-glutamyl-meso-2,6-diaminopimelate => ADP + H+ + Phosphate + UDP-N-acetylmuramoyl-L-alanyl-D-glutamyl-meso-2,6-diaminopimeloyl-D-alanyl-D-alanine  (cytosol)
   Genes: bin_7_metaspades__3_91

61. Phospho-N-acetylmuramoyl-pentapeptide-transferase (meso-2,6-diaminopimelate), EC 2.7.8.13
   Undecaprenyl phosphate + UDP-N-acetylmuramoyl-L-alanyl-D-glutamyl-meso-2,6-diaminopimeloyl-D-alanyl-D-alanine => Undecaprenyl-diphospho-N-acetylmuramoyl-L-alanyl-D-glutamyl-meso-2,6-diaminopimeloyl-D-alanyl-D-alanine + UMP  (cytosol)
   Genes: bin_7_metaspades__2_50

62. UDP-N-acetylglucosamine-N-acetylmuramyl-(pentapeptide)pyrophosphoryl-undecaprenol N-acetylglucosamine transferase, EC 2.4.1.227
   UDP-N-acetyl-D-glucosamine + Undecaprenyl-diphospho-N-acetylmuramoyl-L-alanyl-D-glutamyl-meso-2,6-diaminopimeloyl-D-alanyl-D-alanine => H+ + Undecaprenyl-diphospho-N-acetylmuramoyl-(N-acetylglucosamine)-L-ala-D-glu-meso-2,6-diaminopimeloyl-D-ala-D-ala + UDP  (cytosol)
   Genes: bin_7_metaspades__2_52

63. Fatty-acid-CoA thioesterase (tetradecenoate)
   H2O + Tetradecenoyl-CoA (n-C14:1CoA) => CoA + H+ + Tetradecenoate (n-C14:1)  (cytosol)

64. Fatty-acid-CoA thioesterase (octadecenoate)
   H2O + Octadecenoyl-CoA (n-C18:1CoA) => CoA + H+ + Octadecenoate (n-C18:1)  (cytosol)

65. Fatty-acid-CoA ligase (tetradecanoate transport via vectoral Co-A coupling)
   ATP [cytosol] + CoA [cytosol] + H+ [periplasm] + Tetradecanoate (n-C14:0) [periplasm] => AMP [cytosol] + H+ [cytosol] + Diphosphate [cytosol] + Tetradecanoyl-CoA (n-C14:0CoA) [cytosol]

66. Fatty-acid-CoA ligase (hexadecanoate transport via vectoral Co-A coupling)
   ATP [cytosol] + CoA [cytosol] + H+ [periplasm] + Hexadecanoate (n-C16:0) [periplasm] => AMP [cytosol] + H+ [cytosol] + Palmitoyl-CoA (n-C16:0CoA) [cytosol] + Diphosphate [cytosol]

67. Fatty-acid-CoA ligase (hexadecenoate transport via vectoral Co-A coupling)
   ATP [cytosol] + CoA [cytosol] + H+ [periplasm] + Hexadecenoate (n-C16:1) [periplasm] => AMP [cytosol] + H+ [cytosol] + Hexadecenoyl-CoA (n-C16:1CoA) [cytosol] + Diphosphate [cytosol]

68. Fatty-acid-CoA thioesterase (hexadecenoate)
   H2O + Hexadecenoyl-CoA (n-C16:1CoA) => CoA + H+ + Hexadecenoate (n-C16:1)  (cytosol)
   Genes: bin_7_metaspades__6_12

69. Fatty-acid-CoA ligase (octadecanoate transport via vectoral Co-A coupling)
   ATP [cytosol] + CoA [cytosol] + H+ [periplasm] + Octadecanoate (n-C18:0) [periplasm] => AMP [cytosol] + H+ [cytosol] + Diphosphate [cytosol] + Stearoyl-CoA (n-C18:0CoA) [cytosol]

70. Glucosamine-1-phosphate N-acetyltransferase, EC 2.3.1.157
   Acetyl-CoA + D-Glucosamine 1-phosphate => N-Acetyl-D-glucosamine 1-phosphate + CoA + H+  (cytosol)
   Genes: bin_7_metaspades__3_80 or bin_7_metaspades__9_33

71. UDP-N-acetylglucosamine diphosphorylase, EC 2.7.7.23
   N-Acetyl-D-glucosamine 1-phosphate + H+ + UTP => Diphosphate + UDP-N-acetyl-D-glucosamine  (cytosol)
   Genes: bin_7_metaspades__3_80 or bin_7_metaspades__9_33

72. UDP-N-acetylglucosamine 1-carboxyvinyltransferase, EC 2.5.1.7
   Phosphoenolpyruvate + UDP-N-acetyl-D-glucosamine => Phosphate + UDP-N-acetyl-3-O-(1-carboxyvinyl)-D-glucosamine  (cytosol)
   Genes: bin_7_metaspades__1_163 or bin_7_metaspades__3_14

73. UDP-N-acetylenolpyruvoylglucosamine reductase, EC 1.3.1.98
   H+ + NADPH + UDP-N-acetyl-3-O-(1-carboxyvinyl)-D-glucosamine => NADP+ + UDP-N-acetylmuramate  (cytosol)
   Genes: bin_7_metaspades__1_5

74. UDP-N-acetylmuramoyl-L-alanine synthetase, EC 6.3.2.8
   L-Alanine + ATP + UDP-N-acetylmuramate => ADP + H+ + Phosphate + UDP-N-acetylmuramoyl-L-alanine  (cytosol)
   Genes: bin_7_metaspades__1_256

75. UDP-N-acetylmuramoyl-L-alanyl-D-glutamate synthetase, EC 6.3.2.9
   ATP + D-Glutamate + UDP-N-acetylmuramoyl-L-alanine => ADP + H+ + Phosphate + UDP-N-acetylmuramoyl-L-alanyl-D-glutamate  (cytosol)
   Genes: bin_7_metaspades__1_242

76. UDP-N-acetylmuramoyl-L-alanyl-D-glutamyl-meso-2,6-diaminopimelate synthetase, EC 6.3.2.13
   Meso-2,6-Diaminoheptanedioate + ATP + UDP-N-acetylmuramoyl-L-alanyl-D-glutamate => ADP + H+ + Phosphate + UDP-N-acetylmuramoyl-L-alanyl-D-gamma-glutamyl-meso-2,6-diaminopimelate  (cytosol)
   Genes: bin_7_metaspades__2_49

77. UTP-glucose-1-phosphate uridylyltransferase (irreversible), EC 2.7.7.9
   D-Glucose 1-phosphate + H+ + UTP => Diphosphate + UDPglucose  (cytosol)
   Genes: bin_7_metaspades__2_287 or bin_7_metaspades__9_33

78. UDPglucose 6-dehydrogenase, EC 1.1.1.22
   H2O + 2 NAD+ + UDPglucose => 3 H+ + 2 NADH + UDP-D-glucuronate  (cytosol)
   Genes: bin_7_metaspades__16_19

79. Glutamate racemase, EC 5.1.1.3
   D-Glutamate <=> L-Glutamate  (cytosol)
   Genes: bin_7_metaspades__14_36

80. Murein D,D-carboxypeptidase (murein5p3p) (periplasm), EC 3.4.16.4
   H2O + Two linked disacharide pentapeptide and tripeptide murein units (uncrosslinked, middle of chain) => D-Alanine + Two linked disacharide tetrapeptide and tripeptide murein units (uncrosslinked, middle of chain)  (extracellular space)
   Genes: bin_7_metaspades__11_12 or bin_7_metaspades__3_134

81. Murein polymerizing transglycosylase
   2 Undecaprenyl-diphospho-N-acetylmuramoyl-(N-acetylglucosamine)-L-ala-D-glu-meso-2,6-diaminopimeloyl-D-ala-D-ala => 2 H+ + Two linked disacharide pentapeptide murein units (uncrosslinked, middle of chain) + 2 Undecaprenyl diphosphate  (extracellular space)
   Genes: bin_7_metaspades__4_91

82. Murein crosslinking transpeptidase 1A:(A2pm->D-ala) (periplasm)
   Two linked disacharide pentapeptide murein units (uncrosslinked, middle of chain) => D-Alanine + Two disacharide linked murein units, pentapeptide crosslinked tetrapeptide (A2pm->D-ala) (middle of chain)  (extracellular space)
   Genes: bin_7_metaspades__4_91

83. Murein D,D-carboxypeptidase (murein5px4p) (periplasm), EC 3.4.16.4
   H2O + Two disacharide linked murein units, pentapeptide crosslinked tetrapeptide (A2pm->D-ala) (middle of chain) => D-Alanine + Two disacharide linked murein units, tetrapeptide corsslinked tetrapeptide (A2pm->D-ala) (middle of chain)  (extracellular space)
   Genes: bin_7_metaspades__11_12 or bin_7_metaspades__3_134

84. Murein crosslinking transpeptidase 1B:(A2pm->A2pm) (periplasm)
   Two linked disacharide pentapeptide murein units (uncrosslinked, middle of chain) => D-Alanyl-D-alanine + Two disacharide linked murein units, pentapeptide corsslinked tripeptide (A2pm->A2pm) (middle of chain)  (extracellular space)
   Genes: bin_7_metaspades__4_91

85. Murein D,D-carboxypeptidase (murein5p5p) (periplasm), EC 3.4.16.4
   H2O + Two linked disacharide pentapeptide murein units (uncrosslinked, middle of chain) => D-Alanine + Two linked disacharide pentapeptide and tetrapeptide murein units (uncrosslinked, middle of chain)  (extracellular space)
   Genes: bin_7_metaspades__11_12 or bin_7_metaspades__3_134

86. Murein D,D-carboxypeptidase (murein5p4p) (periplasm), EC 3.4.16.4
   H2O + Two linked disacharide pentapeptide and tetrapeptide murein units (uncrosslinked, middle of chain) => D-Alanine + Two linked disacharide tetrapeptide murein units (uncrosslinked, middle of chain)  (extracellular space)
   Genes: bin_7_metaspades__11_12 or bin_7_metaspades__3_134

87. Murein polymerizing transglycosylase 2 (three linked units)
   Two linked disacharide pentapeptide murein units (uncrosslinked, middle of chain) + Undecaprenyl-diphospho-N-acetylmuramoyl-(N-acetylglucosamine)-L-ala-D-glu-meso-2,6-diaminopimeloyl-D-ala-D-ala => H+ + Three linked disacharide pentapeptide murein units (uncrosslinked, middle of chain) + Undecaprenyl diphosphate  (extracellular space)
   Genes: bin_7_metaspades__4_91

88. Murein crosslinking transpeptidase 1A:(A2pm->D-ala) (periplasm)
   Three linked disacharide pentapeptide murein units (uncrosslinked, middle of chain) => 2 D-Alanine + Three disacharide linked murein units (pentapeptide crosslinked tetrapeptide (A2pm->D-ala) tetrapeptide corsslinked tetrapeptide (A2pm->D-ala)) (middle of chain)  (extracellular space)
   Genes: bin_7_metaspades__4_91

89. Murein D,D-carboxypeptidase (murein5px4px4p) (periplasm), EC 3.4.16.4
   H2O + Three disacharide linked murein units (pentapeptide crosslinked tetrapeptide (A2pm->D-ala) tetrapeptide corsslinked tetrapeptide (A2pm->D-ala)) (middle of chain) => D-Alanine + Three disacharide linked murein units (tetrapeptide crosslinked tetrapeptide (A2pm->D-ala) & tetrapeptide corsslinked tetrapeptide (A2pm->D-ala)) (middle of chain)  (extracellular space)
   Genes: bin_7_metaspades__11_12 or bin_7_metaspades__3_134

90. Undecaprenyl-diphosphatase (periplasm)
   H2O + Undecaprenyl diphosphate => H+ + Phosphate + Undecaprenyl phosphate  (extracellular space)
   Genes: bin_7_metaspades__17_27

91. Phosphoglucosamine mutase, EC 5.4.2.10
   D-Glucosamine 1-phosphate <=> D-Glucosamine 6-phosphate  (cytosol)
   Genes: bin_7_metaspades__17_18

92. Undecaprenyl-diphosphatase
   H2O + Undecaprenyl diphosphate => H+ + Phosphate + Undecaprenyl phosphate  (cytosol)
   Genes: bin_7_metaspades__17_27

93. Glutamine-fructose-6-phosphate transaminase, EC 2.6.1.16
   D-Fructose 6-phosphate + L-Glutamine => D-Glucosamine 6-phosphate + L-Glutamate  (cytosol)

94. GDP-mannose phyrophosphatase, EC 3.6.1.21
   GDP-D-mannose + H2O => GMP + 2 H+ + D-Mannose 1-phosphate  (cytosol)

95. Mannose-1-phosphate guanylyltransferase (GDP), EC 2.7.7.22
   GDP + H+ + D-Mannose 1-phosphate => GDP-D-mannose + Phosphate  (cytosol)
   Genes: bin_7_metaspades__9_33

Genes: bin_7_metaspades__5_83, bin_7_metaspades__5_85, bin_7_metaspades__6_79, bin_7_metaspades__5_84, bin_7_metaspades__5_89, bin_7_metaspades__5_94, bin_7_metaspades__22_10, bin_7_metaspades__3_92, bin_7_metaspades__5_88, bin_7_metaspades__6_12, bin_7_metaspades__3_80, bin_7_metaspades__9_33, bin_7_metaspades__2_287, bin_7_metaspades__14_36, bin_7_metaspades__4_91, bin_7_metaspades__11_12, bin_7_metaspades__3_134, bin_7_metaspades__2_50, bin_7_metaspades__17_18, bin_7_metaspades__2_49, bin_7_metaspades__1_163, bin_7_metaspades__3_14, bin_7_metaspades__2_52, bin_7_metaspades__1_242, bin_7_metaspades__1_256, bin_7_metaspades__1_5, bin_7_metaspades__17_27, bin_7_metaspades__16_19, bin_7_metaspades__3_91

Subsystem: Cell Envelope Biosynthesis